Butanoate metabolism in Streptococcus mutans TCI 82
Subsystem of AGORA2 Streptococcus mutans TCI 82, a genome-scale metabolic model of Streptococcus mutans TCI 82, version 2.01. It holds 5 reactions and 9 genes.

reaction | equation | compartment | EC | gene rule | PMID
acetolactate decarboxylase | (S)-2-Acetolactate + H+ => (R)-Acetoin + CO2 | cytosol | 4.1.1.5 | budA [WP_002263093.1] or K5E_RS0106515 | -
acetoin dehydrogenase complex | (R)-Acetoin + CoA + NAD+ <=> Acetaldehyde + Acetyl-CoA + H+ + NADH | cytosol | 2.3.1.190 | K5E_RS0100610 and K5E_RS0100605 and K5E_RS0100620 and K5E_RS0100615 | -
R R butanediol dehydrogenase | R R 2 3 Butanediol + NAD+ <=> (R)-Acetoin + H+ + NADH | cytosol | 1.1.1.4 | K5E_RS0106010 | -
acyl-CoA dehydrogenase (butanoyl-CoA) | crotonoyl-CoA(4-) + H+ + NADH <=> Butanoyl-CoA + NAD+ | cytosol | 1.3.8.1 | K5E_RS0104285 | -
succinate-semialdehyde dehydrogenase (NAD), reversible | H2O + NAD+ + Succinic semialdehyde <=> 2 H+ + NADH + Succinate | cytosol | 1.2.1.16, 1.2.1.24 | K5E_RS0109625 | -